Glucosinolate biosynthesis in Toxoplasma gondii ME49
Subsystem of model_Tgondii_diamond (BioSystemsUM/merlinv4_paper), a genome-scale metabolic model of Toxoplasma gondii ME49. It holds 3 reactions and 1 gene.

reaction | equation | compartment | EC | gene rule | PMID
L-Valine + 2-Oxoglutarate <=> 3-Methyl-2-oxobutanoic acid + L-Glutamate | 2-Oxoglutarate + L-Valine <=> L-Glutamate + 3-Methyl-2-oxobutanoic acid | inside | 2.6.1.42, 2.6.1.6 | TGME49_297850 | -
L-Leucine + 2-Oxoglutarate <=> 4-Methyl-2-oxopentanoate + L-Glutamate | L-Leucine + 2-Oxoglutarate <=> L-Glutamate + 4-Methyl-2-oxopentanoate | inside | 2.6.1.42, 2.6.1.67, 2.6.1.6 | TGME49_297850 | -
L-Isoleucine + 2-Oxoglutarate <=> (S)-3-Methyl-2-oxopentanoic acid + L-Glutamate | L-Isoleucine + 2-Oxoglutarate <=> L-Glutamate + (S)-3-Methyl-2-oxopentanoic acid | inside | 2.6.1.42 | TGME49_297850 | -